AGORA2 Lachnospiraceae bacterium sp 5 1 63FAA: Urea cycle
Organism: Lachnospiraceae bacterium sp 5 1 63FAA
6 reactions and 7 genes.
Reactions are grouped by the subsystem they have in other AGORA2 strains.

1. N-acetylglutamate synthase, EC 2.3.1.1
   Acetyl-CoA + L-glutamate -> N-acetyl-L-glutamate(2-) + CoA + H+  (cytoplasm)
   Genes: 658089.3.2792_19_1.peg or 658089.3.2792_19_1.peg

2. Acetylornithine deacetylase, reversible, EC 3.5.1.14, 3.5.1.16
   N(2)-acetyl-L-ornithine + H2O <-> Acetate + Ornithine  (cytoplasm)
   Genes: 658089.3.1528_8.peg or 658089.3.2790_8.peg

3. ornithine carbamoyltransferase, EC 2.1.3.3
   Carbamoyl phosphate + Ornithine <-> L-citrulline + H+ + phosphate  (cytoplasm)
   Genes: 658089.3.2928_21.peg

4. Ornithine Decarboxylase, EC 4.1.1.17
   H+ + Ornithine -> CO2 + Putrescine  (cytoplasm)
   Genes: 658089.3.peg.2750 and 658089.3.peg.2751

5. N-acetyl-g-glutamyl-phosphate reductase, EC 1.2.1.38
   2-acetamido-5-oxopentanoate + NADP+ + phosphate <-> N-acetyl-L-gamma-glutamyl phosphate(3-) + H+ + NADPH  (cytoplasm)
   Genes: 658089.3.2791_5.peg

6. L-Glutamate 5-Semialdehyde Dehydratase (Spontaneous)
   L-Glutamate 5-semialdehyde -> 1-Pyrroline-5-carboxylate + H2O + H+  (cytoplasm)